new_model_v2 (LewisLabUCSD/celegans_reconciliation): branched-chain alpha-keto acid dehydrogenase complex (for 4-methyl-2-oxopentanoate))
Organism: an organism or community that the file does not name
4 reactions and 3 genes.

reaction | equation | compartment | EC | gene rule | PMID
4-methyl-2-oxopentanoate:[dihydrolipoyllysine-residue (2-methylpropanoyl)transferase]                        lipoyllysine 2-oxidoreductase (decarboxylating, acceptor-2-methylpropanoylating) | 4-Methyl-2-oxopentanoate + [apo BCAA dehydrogenase E2 protein] N6-(lipoyl)lysine → CO2 + lipoamide acyltransferase N6-(S-[3-methylbutanoyl]dihydrolipoyl)lysine | mitochondrion | 1.2.4.4 | (Y39E4A.3) or (F27D4.5) | -
3-methylbutanoyl-CoA:enzyme N6-(dihydrolipoyl)lysine S-(3-methylbutanoyl)transferase | CoA + lipoamide acyltransferase N6-(S-[3-methylbutanoyl]dihydrolipoyl)lysine → Isovaleryl-CoA + [apo BCAA dehydrogenase E2 protein] N6-(dihydrolipoyl)lysine | mitochondrion | 2.3.1.168 | ZK669.4 | -
4-methyl-2-oxopentanoate:[dihydrolipoyllysine-residue (2-methylpropanoyl)transferase]                        lipoyllysine 2-oxidoreductase (decarboxylating, acceptor-2-methylpropanoylating) | 4-Methyl-2-oxopentanoate + [apo BCAA dehydrogenase E2 protein] N6-(lipoyl)lysine → CO2 + lipoamide acyltransferase N6-(S-[3-methylbutanoyl]dihydrolipoyl)lysine | cytosol | 1.2.4.4 | (Y39E4A.3) or (F27D4.5) | -
3-methylbutanoyl-CoA:enzyme N6-(dihydrolipoyl)lysine S-(3-methylbutanoyl)transferase | CoA + lipoamide acyltransferase N6-(S-[3-methylbutanoyl]dihydrolipoyl)lysine → Isovaleryl-CoA + [apo BCAA dehydrogenase E2 protein] N6-(dihydrolipoyl)lysine | cytosol | 2.3.1.168 | ZK669.4 | -

Genes: ZK669.4, Y39E4A.3, F27D4.5